GCM_P1_P3 (itsamit/GCM): Ubiquinone and other terpenoid-quinone biosynthesis
Organism: an organism or community that the file does not name
26 reactions and 20 genes.
The model file names no subsystems; reactions are grouped by the subsystem or pathway that their identifiers have in BiGG, VMH, KEGG or MetaCyc, so a group may be only a fragment of its pathway.

- 2-Oxoglutarate + L-Tyrosine <=> p-hydroxyphenylpyruvate + L-Glutamate in the c0ml. L-Tyrosine:2-oxoglutarate aminotransferase (EC 2.6.1.1, 2.6.1.5, 2.6.1.57), encoded by fig|6666666.1000594.peg.1539 or (fig|6666666.1000594.peg.1264 and fig|6666666.1000594.peg.135).
- Chorismate <=> Isochorismate in the c0ml. Chorismate hydroxymutase (EC 5.4.4.2, 5.4.99.6), encoded by fig|6666666.1000594.peg.1056 or fig|6666666.1000594.peg.1056.
- Isochorismate + 2-Oxoglutarate + H+ => 2-Succinyl-5-enolpyruvyl-6-hydroxy-3-cyclohexene-1-carboxylate + CO2 in the c0ml. 2 succinyl 5 enolpyruvyl 6 hydroxy 3 cyclohexene 1 carboxylate synthase (EC 2.2.1.9), encoded by fig|6666666.1000594.peg.1499.
- 2-Succinyl-5-enolpyruvyl-6-hydroxy-3-cyclohexene-1-carboxylate => Pyruvate + SHCHC in the c0ml. 2-succinyl-6-hydroxy-2,4-cyclohexadiene-1-carboxylate synthase (EC 4.2.99.20), encoded by unknown gene.
- SHCHC => H2O + Succinylbenzoate in the c0ml. 1R 6R 6 hydroxy 2 succinylcyclohexa 2 4 diene 1 carboxylate hydrolyase 2 succinylbenzoate forming (EC 4.2.1.113), encoded by fig|6666666.1000594.peg.1496.
- Succinylbenzoate + ATP + CoA => PPi + AMP + H+ + Succinylbenzoyl-CoA in the c0ml. O-Succinylbenzoate:CoA ligase (AMP-forming) (EC 6.2.1.26), encoded by fig|6666666.1000594.peg.1481.
- H+ + Succinylbenzoyl-CoA => 1,4-Dihydroxy-2-naphthoyl-CoA + H2O in the c0ml. 4 2 carboxyphenyl 4 oxobutanoyl CoA dehydratase cyclizing (EC 4.1.3.36), encoded by fig|6666666.1000594.peg.1483 or fig|6666666.1000594.peg.183.
- 2-Octaprenyl-6-hydroxyphenol + S-Adenosyl-L-methionine => 2-Octaprenyl-6-methoxyphenol + S-Adenosyl-homocysteine + H+ in the c0ml. S adenosyl L methionine 3 all trans octaprenylbenzene 1 2 diol 2 O methyltransferase (EC 2.1.1.222), encoded by unknown gene.
- 4-Hydroxybenzoate + Farnesylfarnesylgeraniol => PPi + H+ + 3-Octaprenyl-4-hydroxybenzoate in the c0ml. all trans octaprenyl diphosphate 4 hydroxybenzoate 3 octaprenyltransferase (EC 2.5.1.-, 2.5.1.39), encoded by unknown gene.
- 3-Octaprenyl-4-hydroxybenzoate + H+ => 2-Octaprenylphenol + CO2 in the c0ml. 3 octaprenyl 4 hydroxybenzoate carboxy lyase (EC 4.1.1.-), encoded by unknown gene.
- 2-Octaprenyl-6-methoxy-1,4-benzoquinone + S-Adenosyl-L-methionine => H+ + S-Adenosyl-homocysteine + 2-Octaprenyl-3-methyl-6-methoxy-1,4-benzoquinone in the c0ml. rxn03397_c0ml (EC 2.1.1.201), encoded by unknown gene.
- 2-Octaprenyl-3-methyl-6-methoxy-1,4-benzoquinone + NADPH + O2 + H+ => 2-Octaprenyl-3-methyl-5-hydroxy-6-methoxy-1,4-benzoquinone + NADP + H2O in the c0ml. 2 Octaprenyl 3 methyl 6 methoxy 1 4 benzoquinone NADPH2 oxygen oxidoreductase (EC 1.14.13.-), encoded by unknown gene.
- 2-Octaprenyl-3-methyl-5-hydroxy-6-methoxy-1,4-benzoquinone + S-Adenosyl-L-methionine => H+ + S-Adenosyl-homocysteine + Ubiquinone-8 in the c0ml. 3-demethylubiquinone-9 3-o-methyltransferase (EC 2.1.1.64), encoded by unknown gene.
- 2-Oxoglutarate + L-Tyrosine <=> p-hydroxyphenylpyruvate + L-Glutamate in the c0csp. L-Tyrosine:2-oxoglutarate aminotransferase (EC 2.6.1.1, 2.6.1.5, 2.6.1.57), encoded by fig|6666666.1000126.peg.1265 or fig|6666666.1000126.peg.132 or fig|6666666.1000126.peg.1980 or fig|6666666.1000126.peg.1081 or (fig|6666666.1000126.peg.2732 and fig|6666666.1000126.peg.705).
- Chorismate <=> Isochorismate in the c0csp. Chorismate hydroxymutase (EC 5.4.4.2, 5.4.99.6), encoded by fig|6666666.1000126.peg.2038 or fig|6666666.1000126.peg.2038 or fig|6666666.1000126.peg.2038.
- 2-Oxoglutarate + H+ + Isochorismate => 2-Succinyl-5-enolpyruvyl-6-hydroxy-3-cyclohexene-1-carboxylate + CO2 in the c0csp. 2 succinyl 5 enolpyruvyl 6 hydroxy 3 cyclohexene 1 carboxylate synthase (EC 2.2.1.9), encoded by fig|6666666.1000126.peg.2040.
- 2-Succinyl-5-enolpyruvyl-6-hydroxy-3-cyclohexene-1-carboxylate => Pyruvate + SHCHC in the c0csp. 2-succinyl-6-hydroxy-2,4-cyclohexadiene-1-carboxylate synthase (EC 4.2.99.20), encoded by unknown gene.
- SHCHC => H2O + Succinylbenzoate in the c0csp. 1R 6R 6 hydroxy 2 succinylcyclohexa 2 4 diene 1 carboxylate hydrolyase 2 succinylbenzoate forming (EC 4.2.1.113), encoded by fig|6666666.1000126.peg.2041.
- Succinylbenzoate + ATP + CoA => PPi + AMP + H+ + Succinylbenzoyl-CoA in the c0csp. O-Succinylbenzoate:CoA ligase (AMP-forming) (EC 6.2.1.26), encoded by fig|6666666.1000126.peg.2046.
- H+ + Succinylbenzoyl-CoA => 1,4-Dihydroxy-2-naphthoyl-CoA + H2O in the c0csp. 4 2 carboxyphenyl 4 oxobutanoyl CoA dehydratase cyclizing (EC 4.1.3.36), encoded by fig|6666666.1000126.peg.2042.
- 4-Hydroxybenzoate + Farnesylfarnesylgeraniol => 3-Octaprenyl-4-hydroxybenzoate + PPi + H+ in the c0csp. all trans octaprenyl diphosphate 4 hydroxybenzoate 3 octaprenyltransferase (EC 2.5.1.-, 2.5.1.39), encoded by unknown gene.
- 3-Octaprenyl-4-hydroxybenzoate + H+ => CO2 + 2-Octaprenylphenol in the c0csp. 3 octaprenyl 4 hydroxybenzoate carboxy lyase (EC 4.1.1.-), encoded by unknown gene.
- 2-Octaprenyl-6-methoxy-1,4-benzoquinone + S-Adenosyl-L-methionine => 2-Octaprenyl-3-methyl-6-methoxy-1,4-benzoquinone + H+ + S-Adenosyl-homocysteine in the c0csp. rxn03397_c0csp (EC 2.1.1.201), encoded by unknown gene.
- 2-Octaprenyl-3-methyl-6-methoxy-1,4-benzoquinone + NADPH + H+ + O2 => 2-Octaprenyl-3-methyl-5-hydroxy-6-methoxy-1,4-benzoquinone + NADP + H2O in the c0csp. 2 Octaprenyl 3 methyl 6 methoxy 1 4 benzoquinone NADPH2 oxygen oxidoreductase (EC 1.14.13.-), encoded by unknown gene.
- S-Adenosyl-L-methionine + 2-Octaprenyl-3-methyl-5-hydroxy-6-methoxy-1,4-benzoquinone => S-Adenosyl-homocysteine + Ubiquinone-8 + H+ in the c0csp. 3-demethylubiquinone-9 3-o-methyltransferase (EC 2.1.1.64), encoded by unknown gene.
- S-Adenosyl-L-methionine + 2-Octaprenyl-6-hydroxyphenol => 2-Octaprenyl-6-methoxyphenol + S-Adenosyl-homocysteine + H+ in the c0csp. S adenosyl L methionine 3 all trans octaprenylbenzene 1 2 diol 2 O methyltransferase (EC 2.1.1.222), encoded by unknown gene.